De Novo Triacylglycerol Biosynthesis TG(18:4(6Z,9Z,12Z,15Z)/20:2(11Z,14Z)/22:6(4Z,7Z,10Z,13Z,16Z,19Z)) (SMP0076074, PW077090)

Organism: Bos taurus
Category: Metabolic

Reactions and transport
1. NADH + Dihydroxyacetone phosphate + Hydrogen Ion => NAD + Glycerol 3-phosphate; enzyme: Glycerol-3-phosphate dehydrogenase [NAD(+)], cytoplasmic (GPD1)
2. Glycerol 3-phosphate + Stearidonoyl-CoA => Coenzyme A + LPA(18:4(6Z,9Z,12Z,15Z)/0:0); enzyme: Dihydroxyacetone phosphate acyltransferase (GNPAT)
3. Transport: LPA(18:4(6Z,9Z,12Z,15Z)/0:0) [Mitochondrial Outer Membrane] => LPA(18:4(6Z,9Z,12Z,15Z)/0:0) [Endoplasmic Reticulum Membrane]
4. LPA(18:4(6Z,9Z,12Z,15Z)/0:0) + Eicosadienoyl-CoA => Coenzyme A + PA(18:4(6Z,9Z,12Z,15Z)/20:2(11Z,14Z)); enzyme: 1-acyl-sn-glycerol-3-phosphate acyltransferase alpha (AGPAT1)
5. Water + PA(18:4(6Z,9Z,12Z,15Z)/20:2(11Z,14Z)) => DG(18:4(6Z,9Z,12Z,15Z)/20:2(11Z,14Z)/0:0) + Phosphate; enzyme: Lipin 1 (LPIN1)
6. Docosahexaenoyl-CoA + DG(18:4(6Z,9Z,12Z,15Z)/20:2(11Z,14Z)/0:0) => Coenzyme A + TG(18:4(6Z,9Z,12Z,15Z)/20:2(11Z,14Z)/22:6(4Z,7Z,10Z,13Z,16Z,19Z)); enzyme: Diacylglycerol O-acyltransferase 1 (DGAT1)

Linked pathways
Glycolysis via Dihydroxyacetone phosphate

Proteins
Glycerol-3-phosphate dehydrogenase [NAD(+)], cytoplasmic (GPD1, Q5EA88); Dihydroxyacetone phosphate acyltransferase (GNPAT, A4IF87); Lipin 1 (LPIN1, E1BPE8); Diacylglycerol O-acyltransferase 1 (DGAT1, Q8MK44); 1-acyl-sn-glycerol-3-phosphate acyltransferase alpha (AGPAT1, Q95JH2)

Metabolites
Coenzyme A; DG(18:4(6Z,9Z,12Z,15Z)/20:2(11Z,14Z)/0:0); Dihydroxyacetone phosphate; Docosahexaenoyl-CoA; Eicosadienoyl-CoA; Glycerol 3-phosphate; Hydrogen Ion; LPA(18:4(6Z,9Z,12Z,15Z)/0:0); NAD; NADH; PA(18:4(6Z,9Z,12Z,15Z)/20:2(11Z,14Z)); Phosphate; Stearidonoyl-CoA; TG(18:4(6Z,9Z,12Z,15Z)/20:2(11Z,14Z)/22:6(4Z,7Z,10Z,13Z,16Z,19Z)); Water

Summary
A triglyceride (TG, triacylglycerol, TAG, or triacylglyceride) is an ester derived from glycerol and three fatty acids. Triglycerides are the main constituents of body fat in humans and other animals, as well as vegetable fat. They are also present in the blood to enable the bidirectional transference of adipose fat and blood glucose from the liver, and are a major component of human skin oils (Wikipedia). De novo biosynthesis of triglycerides is also known as the phosphatidic acid pathway, and it is mainly associated with the liver and adipose tissue. All membrane-localized enzymes are coloured dark green in the image. First, dihydroxyacetone phosphate (or glycerone phosphate) from glycolysis is used by the cytosolic enzyme glycerol-3-phosphate dehydrogenase [NAD(+)] to synthesize sn-glycerol 3-phosphate. Second, the mitochondrial outer membrane enzyme glycerol-3-phosphate acyltransferase esterifies an acyl-group to the sn-1 position of sn-glycerol 3-phosphate to form 1-acyl-sn-glycerol 3-phosphate (lysophosphatidic acid or LPA). The next three steps are localized to the endoplasmic reticulum membrane. The enzyme 1-acyl-sn-glycerol-3-phosphate acyltransferase converts LPA into phosphatidic acid (1,2-diacyl-sn-glycerol 3-phosphate) by esterifying an acyl-group to the sn-2 position of the glycerol backbone. Next, magnesium-dependent phosphatidate phosphatase catalyzes the conversion of phosphatidic acid into diacylglycerol. Last, the enzyme diacylglycerol O-acyltransferase synthesizes triacylglycerol from diacylglycerol and a fatty acyl-CoA.